One subsystem of 37923.24 (emmamglass/ProbioticsAndWomensHealth), a genome-scale metabolic model of Rothia kristinae: 7 reactions and 3 genes.
The model file names no subsystems; reactions are grouped by the subsystem or pathway that their identifiers have in BiGG, VMH, KEGG or MetaCyc, so a group may be only a fragment of its pathway.
Gene identifiers with a prefix, such as rain:Rai3103_07455, appear to be sequence matches in KEGG and can belong to other species.

- Lycopene → gamma-Carotene in the cytosol. Lycopene Beta-Cyclase (EC 5.5.1.19), encoded by rain:Rai3103_07455.
- gamma-Carotene → Chlorobactene + 4 H+ in the cytosol. rxn07372, encoded by mik:FOE78_05420.
- 2 Geranylgeranyl diphosphate → PPi + H+ + Prephytoene diphosphate in the cytosol. Prephytoene-Diphosphate Synthase (EC 2.5.1.32, 2.5.1.99), encoded by mvd:AWU67_14915.
- Prephytoene diphosphate ⇌ 15-cis-Phytoene + PPi + H+ in the cytosol. Prephytoene-Diphosphate Synthase (EC 2.5.1.32), encoded by mvd:AWU67_14915.
- Prephytoene diphosphate ⇌ Phytoene + PPi + H+ in the cytosol. PSase (EC 2.5.1.32), encoded by mvd:AWU67_14915.
- beta-Carotene → beta-Isorenieratene + 4 H+ in the cytosol. rxn07647, encoded by mik:FOE78_05420.
- beta-Isorenieratene → 4 H+ + Isorenieratene in the cytosol. rxn07648, encoded by mik:FOE78_05420.

Genes: rain:Rai3103_07455, mvd:AWU67_14915, mik:FOE78_05420

Subsystem: Carotenoid biosynthesis